One subsystem of Path2Models BMID000000142566, a genome-scale metabolic model of Riemerella anatipestifer (strain RA-GD): 15 reactions and 12 genes.
The model assigns no subsystems; reactions are grouped by the KEGG pathway of their KEGG reaction, so a group may be only a fragment of its pathway. Arrows are two-way because the pipeline did not curate directions.

1. D-fructose-1,6-bisphosphate D-glyceraldehyde-3-phosphate-lyase (glycerone-phosphate-forming), EC 4.1.2.13
   D-fructofuranose 1,6-bisphosphate(4-) <=> D-glyceraldehyde 3-phosphate + glycerone phosphate  (intracellular)
   Genes: RIA_1311
   KEGG R01068, R01070

2. 2-deoxy-D-ribose-5-phosphate acetaldehyde-lyase (D-glyceraldehyde-3-phosphate-forming), EC 4.1.2.4
   D-glyceraldehyde 3-phosphate + acetaldehyde <=> 2-deoxy-D-ribofuranose 5-phosphate(2-)  (intracellular)
   Genes: RIA_0435
   KEGG R01066

3. R02750, EC 2.7.1.15
   H(+) + 2-deoxy-D-ribofuranose 5-phosphate(2-) + ADP <=> ATP + Deoxyribose  (intracellular)
   Genes: RIA_1558
   KEGG R02750

4. Sedoheptulose-7-phosphate:D-glyceraldehyde-3-phosphate glycolaldehyde transferase, EC 2.2.1.1
   sedoheptulose 7-phosphate(2-) + D-glyceraldehyde 3-phosphate <=> D-xylulose 5-phosphate(2-) + D-ribose 5-phosphate  (intracellular)
   Genes: RIA_1909 or RIA_1919
   KEGG R01641

5. ATP:D-ribose-5-phosphate diphosphotransferase, EC 2.7.6.1
   H(+) + AMP + 5-phosphoribosyl diphosphate <=> ATP + D-ribose 5-phosphate  (intracellular)
   Genes: RIA_0962
   KEGG R01049

6. ATP:D-ribose 5-phosphotransferase, EC 2.7.1.15
   H(+) + ADP + D-ribose 5-phosphate <=> ATP + beta-D-ribose  (intracellular)
   Genes: RIA_1558
   KEGG R01051

7. D-ribose-5-phosphate aldose-ketose-isomerase, EC 5.3.1.20, 5.3.1.6
   D-ribulose 5-phosphate(2-) <=> D-ribose 5-phosphate  (intracellular)
   Genes: RIA_1056
   KEGG R01056

8. D-Ribulose-5-phosphate 3-epimerase, EC 5.1.3.1
   D-xylulose 5-phosphate(2-) <=> D-ribulose 5-phosphate(2-)  (intracellular)
   Genes: RIA_1573
   KEGG R01529

9. D-Fructose 6-phosphate:D-glyceraldehyde-3-phosphate glycolaldehyde transferase, EC 2.2.1.1
   D-xylulose 5-phosphate(2-) + D-erythrose 4-phosphate(2-) <=> D-glyceraldehyde 3-phosphate + beta-D-fructofuranose 6-phosphate(2-)  (intracellular)
   Genes: RIA_1909 or RIA_1919
   KEGG R01067, R01830

10. sedoheptulose-7-phosphate:D-glyceraldehyde-3-phosphate glyceronetransferase, EC 2.2.1.2
   D-erythrose 4-phosphate(2-) + beta-D-fructofuranose 6-phosphate(2-) <=> sedoheptulose 7-phosphate(2-) + D-glyceraldehyde 3-phosphate  (intracellular)
   Genes: RIA_0085
   KEGG R01827, R08575

11. ATP:D-fructose-6-phosphate 1-phosphotransferase, EC 2.7.1.11
   H(+) + D-fructofuranose 1,6-bisphosphate(4-) + ADP <=> ATP + beta-D-fructofuranose 6-phosphate(2-)  (intracellular)
   Genes: RIA_1658 or RIA_1635
   KEGG R00756, R04779

12. D-Fructose-1,6-bisphosphate 1-phosphohydrolase, EC 3.1.3.11
   H2O + D-fructofuranose 1,6-bisphosphate(4-) <=> beta-D-fructofuranose 6-phosphate(2-) + phosphate  (intracellular)
   Genes: RIA_1635 or RIA_1658
   KEGG R00762, R04780

13. alpha-D-Glucose 6-phosphate ketol-isomerase, EC 5.3.1.9
   beta-D-fructofuranose 6-phosphate(2-) <=> alpha-D-glucose 6-phosphate(2-)  (intracellular)
   Genes: RIA_1485
   KEGG R02740

14. alpha-D-Glucose 6-phosphate ketol-isomerase, EC 5.1.3.15, 5.3.1.9
   alpha-D-glucose 6-phosphate(2-) <=> beta-D-glucose 6-phosphate(2-)  (intracellular)
   Genes: RIA_1485
   KEGG R02739

15. ADP:D-fructose-6-phosphate 1-phosphotransferase, EC 2.7.1.146
   H(+) + AMP + D-fructofuranose 1,6-bisphosphate(4-) <=> ADP + beta-D-fructofuranose 6-phosphate(2-)  (intracellular)
   Genes: RIA_1635 or RIA_1658
   KEGG R05805, R09084

Genes: RIA_1311, RIA_1658, RIA_1635, RIA_1485, RIA_1558, RIA_0435, RIA_0962, RIA_1909, RIA_1919, RIA_1056, RIA_1573, RIA_0085

Subsystem: Pentose phosphate pathway